# Metabolic pathways - Pseudomonas aeruginosa M18 (part 1 of 11)
KEGG pathway paf01100
Organism: Pseudomonas aeruginosa M18 (Prokaryotes > Bacteria > other Gammaproteobacteria > Pseudomonas)
Genes are placed on KEGG's reference pathway by orthology. The organism may not use every step.
Class: Pathway map

[Fatty acid biosynthesis, elongation (module M00083, complete in this genome)]
(1) Acetyl-[acyl-carrier protein] + Malonyl-[acyl-carrier protein] <=> Acetoacetyl-[acp]. Acetyl-[acyl-carrier protein] + Malonyl-[acyl-carrier protein] <=> Acetoacetyl-[acp] + CO2 + Acyl-carrier protein (R04355, EC 2.3.1.179, 2.3.1.41). Catalysed by 3-oxoacyl-[acyl-carrier-protein] synthase I: PAM18_0100, fabB (PAM18_3438); 3-oxoacyl-[acyl-carrier-protein] synthase II: fabF1 (PAM18_1996), fabF2 (PAM18_3535).
(2) Acetoacetyl-[acp] <=> (3R)-3-Hydroxybutanoyl-[acyl-carrier protein]. (3R)-3-Hydroxybutanoyl-[acyl-carrier protein] + NADP+ <=> Acetoacetyl-[acp] + NADPH + H+ (R04533, EC 1.1.1.100). Catalysed by 3-oxoacyl-[acyl-carrier protein] reductase: fabG (PAM18_0182), PAM18_0851, fabG (PAM18_1994), PAM18_3661, fabG (PAM18_4480), fabG (PAM18_4895), PAM18_5646.
(3) (3R)-3-Hydroxybutanoyl-[acyl-carrier protein] <=> But-2-enoyl-[acyl-carrier protein]. (3R)-3-Hydroxybutanoyl-[acyl-carrier protein] <=> But-2-enoyl-[acyl-carrier protein] + H2O (R04428, EC 4.2.1.59). Catalysed by 3-hydroxyacyl-[acyl-carrier protein] dehydratase / trans-2-decenoyl-[acyl-carrier protein] isomerase: fabA (PAM18_3437); 3-hydroxyacyl-[acyl-carrier-protein] dehydratase: fabZ (PAM18_1301).
(4) But-2-enoyl-[acyl-carrier protein] <=> Butyryl-[acp]. Butyryl-[acp] + NAD+ <=> But-2-enoyl-[acyl-carrier protein] + NADH + H+ (R04429, EC 1.3.1.9). Catalysed by enoyl-[acyl-carrier protein] reductase I: fabI (PAM18_3238); enoyl-[acyl-carrier protein] reductase / trans-2-enoyl-CoA reductase (NAD+): PAM18_2011. Alternatively: Butyryl-[acp] + NADP+ <=> But-2-enoyl-[acyl-carrier protein] + NADPH + H+ (R04430, EC 1.3.1.10). Catalysed by enoyl-[acyl-carrier protein] reductase I: fabI.
(5) Butyryl-[acp] + Malonyl-[acyl-carrier protein] <=> 3-Oxohexanoyl-[acp]. Butyryl-[acp] + Malonyl-[acyl-carrier protein] <=> 3-Oxohexanoyl-[acp] + CO2 + Acyl-carrier protein (R04952, EC 2.3.1.179, 2.3.1.41). Catalysed by 3-oxoacyl-[acyl-carrier-protein] synthase I: PAM18_0100, fabB; 3-oxoacyl-[acyl-carrier-protein] synthase II: fabF1, fabF2.
(6) 3-Oxohexanoyl-[acp] <=> (3R)-3-Hydroxyhexanoyl-[acyl-carrier protein]. (3R)-3-Hydroxyhexanoyl-[acyl-carrier protein] + NADP+ <=> 3-Oxohexanoyl-[acp] + NADPH + H+ (R04953, EC 1.1.1.100). Catalysed by 3-oxoacyl-[acyl-carrier protein] reductase: fabG, PAM18_0851, PAM18_3661, PAM18_5646.
(7) (3R)-3-Hydroxyhexanoyl-[acyl-carrier protein] <=> trans-Hex-2-enoyl-[acp]. (3R)-3-Hydroxyhexanoyl-[acyl-carrier protein] <=> trans-Hex-2-enoyl-[acp] + H2O (R04954, EC 4.2.1.59). Catalysed by 3-hydroxyacyl-[acyl-carrier protein] dehydratase / trans-2-decenoyl-[acyl-carrier protein] isomerase: fabA; 3-hydroxyacyl-[acyl-carrier-protein] dehydratase: fabZ.
(8) trans-Hex-2-enoyl-[acp] <=> Hexanoyl-[acp]. Hexanoyl-[acp] + NAD+ <=> trans-Hex-2-enoyl-[acp] + NADH + H+ (R04955, EC 1.3.1.9). Catalysed by enoyl-[acyl-carrier protein] reductase I: fabI; enoyl-[acyl-carrier protein] reductase / trans-2-enoyl-CoA reductase (NAD+): PAM18_2011. Alternatively: Hexanoyl-[acp] + NADP+ <=> trans-Hex-2-enoyl-[acp] + NADPH + H+ (R04956, EC 1.3.1.10). Catalysed by enoyl-[acyl-carrier protein] reductase I: fabI.
(9) Hexanoyl-[acp] + Malonyl-[acyl-carrier protein] <=> 3-Oxooctanoyl-[acp]. Hexanoyl-[acp] + Malonyl-[acyl-carrier protein] <=> 3-Oxooctanoyl-[acp] + CO2 + Acyl-carrier protein (R04957, EC 2.3.1.179, 2.3.1.41). Catalysed by 3-oxoacyl-[acyl-carrier-protein] synthase I: PAM18_0100, fabB; 3-oxoacyl-[acyl-carrier-protein] synthase II: fabF1, fabF2.
(10) 3-Oxooctanoyl-[acp] <=> (3R)-3-Hydroxyoctanoyl-[acyl-carrier protein]. (3R)-3-Hydroxyoctanoyl-[acyl-carrier protein] + NADP+ <=> 3-Oxooctanoyl-[acp] + NADPH + H+ (R04536, EC 1.1.1.100). Catalysed by 3-oxoacyl-[acyl-carrier protein] reductase: fabG, PAM18_0851, PAM18_3661, PAM18_5646.
(11) (3R)-3-Hydroxyoctanoyl-[acyl-carrier protein] <=> trans-Oct-2-enoyl-[acp]. (3R)-3-Hydroxyoctanoyl-[acyl-carrier protein] <=> trans-Oct-2-enoyl-[acp] + H2O (R04537, EC 4.2.1.59). Catalysed by 3-hydroxyacyl-[acyl-carrier protein] dehydratase / trans-2-decenoyl-[acyl-carrier protein] isomerase: fabA; 3-hydroxyacyl-[acyl-carrier-protein] dehydratase: fabZ.
(12) trans-Oct-2-enoyl-[acp] <=> Octanoyl-[acp]. Octanoyl-[acp] + NAD+ <=> trans-Oct-2-enoyl-[acp] + NADH + H+ (R04958, EC 1.3.1.9). Catalysed by enoyl-[acyl-carrier protein] reductase I: fabI; enoyl-[acyl-carrier protein] reductase / trans-2-enoyl-CoA reductase (NAD+): PAM18_2011. Alternatively: Octanoyl-[acp] + NADP+ <=> trans-Oct-2-enoyl-[acp] + NADPH + H+ (R04959, EC 1.3.1.10). Catalysed by enoyl-[acyl-carrier protein] reductase I: fabI.
(13) Octanoyl-[acp] + Malonyl-[acyl-carrier protein] <=> 3-Oxodecanoyl-[acp]. Octanoyl-[acp] + Malonyl-[acyl-carrier protein] <=> 3-Oxodecanoyl-[acp] + CO2 + Acyl-carrier protein (R04960, EC 2.3.1.179, 2.3.1.41). Catalysed by 3-oxoacyl-[acyl-carrier-protein] synthase I: PAM18_0100, fabB; 3-oxoacyl-[acyl-carrier-protein] synthase II: fabF1, fabF2.
(14) 3-Oxodecanoyl-[acp] <=> (3R)-3-Hydroxydecanoyl-[acyl-carrier protein]. (3R)-3-Hydroxydecanoyl-[acyl-carrier protein] + NADP+ <=> 3-Oxodecanoyl-[acp] + NADPH (R04534, EC 1.1.1.100). Catalysed by 3-oxoacyl-[acyl-carrier protein] reductase: fabG, PAM18_0851, PAM18_3661, PAM18_5646.
(15) (3R)-3-Hydroxydecanoyl-[acyl-carrier protein] <=> trans-Dec-2-enoyl-[acp]. (3R)-3-Hydroxydecanoyl-[acyl-carrier protein] <=> trans-Dec-2-enoyl-[acp] + H2O (R04535, EC 4.2.1.59). Catalysed by 3-hydroxyacyl-[acyl-carrier protein] dehydratase / trans-2-decenoyl-[acyl-carrier protein] isomerase: fabA; 3-hydroxyacyl-[acyl-carrier-protein] dehydratase: fabZ.
(16) trans-Dec-2-enoyl-[acp] <=> Decanoyl-[acp]. Decanoyl-[acp] + NAD+ <=> trans-Dec-2-enoyl-[acp] + NADH + H+ (R04961, EC 1.3.1.9). Catalysed by enoyl-[acyl-carrier protein] reductase I: fabI; enoyl-[acyl-carrier protein] reductase / trans-2-enoyl-CoA reductase (NAD+): PAM18_2011. Alternatively: Decanoyl-[acp] + NADP+ <=> trans-Dec-2-enoyl-[acp] + NADPH + H+ (R04962, EC 1.3.1.10). Catalysed by enoyl-[acyl-carrier protein] reductase I: fabI.
(17) Decanoyl-[acp] + Malonyl-[acyl-carrier protein] <=> 3-Oxododecanoyl-[acp]. Decanoyl-[acp] + Malonyl-[acyl-carrier protein] <=> 3-Oxododecanoyl-[acp] + CO2 + Acyl-carrier protein (R04963, EC 2.3.1.179, 2.3.1.41). Catalysed by 3-oxoacyl-[acyl-carrier-protein] synthase I: PAM18_0100, fabB; 3-oxoacyl-[acyl-carrier-protein] synthase II: fabF1, fabF2.
(18) 3-Oxododecanoyl-[acp] <=> (3R)-3-Hydroxydodecanoyl-[acyl-carrier protein]. (3R)-3-Hydroxydodecanoyl-[acyl-carrier protein] + NADP+ <=> 3-Oxododecanoyl-[acp] + NADPH + H+ (R04964, EC 1.1.1.100). Catalysed by 3-oxoacyl-[acyl-carrier protein] reductase: fabG, PAM18_0851, PAM18_3661, PAM18_5646.
(19) (3R)-3-Hydroxydodecanoyl-[acyl-carrier protein] <=> trans-Dodec-2-enoyl-[acp]. (3R)-3-Hydroxydodecanoyl-[acyl-carrier protein] <=> trans-Dodec-2-enoyl-[acp] + H2O (R04965, EC 4.2.1.59). Catalysed by 3-hydroxyacyl-[acyl-carrier protein] dehydratase / trans-2-decenoyl-[acyl-carrier protein] isomerase: fabA; 3-hydroxyacyl-[acyl-carrier-protein] dehydratase: fabZ.
(20) trans-Dodec-2-enoyl-[acp] <=> Dodecanoyl-[acyl-carrier protein]. Dodecanoyl-[acyl-carrier protein] + NAD+ <=> trans-Dodec-2-enoyl-[acp] + NADH + H+ (R04724, EC 1.3.1.9). Catalysed by enoyl-[acyl-carrier protein] reductase I: fabI; enoyl-[acyl-carrier protein] reductase / trans-2-enoyl-CoA reductase (NAD+): PAM18_2011. Alternatively: Dodecanoyl-[acyl-carrier protein] + NADP+ <=> trans-Dodec-2-enoyl-[acp] + NADPH + H+ (R04725, EC 1.3.1.10). Catalysed by enoyl-[acyl-carrier protein] reductase I: fabI.
(21) Dodecanoyl-[acyl-carrier protein] + Malonyl-[acyl-carrier protein] <=> 3-Oxotetradecanoyl-[acp]. Dodecanoyl-[acyl-carrier protein] + Malonyl-[acyl-carrier protein] <=> 3-Oxotetradecanoyl-[acp] + CO2 + Acyl-carrier protein (R04726, EC 2.3.1.179, 2.3.1.41). Catalysed by 3-oxoacyl-[acyl-carrier-protein] synthase I: PAM18_0100, fabB; 3-oxoacyl-[acyl-carrier-protein] synthase II: fabF1, fabF2.
(22) 3-Oxotetradecanoyl-[acp] <=> (3R)-3-Hydroxytetradecanoyl-[acyl-carrier protein]. (3R)-3-Hydroxytetradecanoyl-[acyl-carrier protein] + NADP+ <=> 3-Oxotetradecanoyl-[acp] + NADPH + H+ (R04566, EC 1.1.1.100). Catalysed by 3-oxoacyl-[acyl-carrier protein] reductase: fabG, PAM18_0851, PAM18_3661, PAM18_5646.
(23) (3R)-3-Hydroxytetradecanoyl-[acyl-carrier protein] <=> trans-Tetradec-2-enoyl-[acp]. (3R)-3-Hydroxytetradecanoyl-[acyl-carrier protein] <=> trans-Tetradec-2-enoyl-[acp] + H2O (R04568, EC 4.2.1.59). Catalysed by 3-hydroxyacyl-[acyl-carrier protein] dehydratase / trans-2-decenoyl-[acyl-carrier protein] isomerase: fabA; 3-hydroxyacyl-[acyl-carrier-protein] dehydratase: fabZ.
(24) trans-Tetradec-2-enoyl-[acp] <=> Tetradecanoyl-[acp]. Tetradecanoyl-[acp] + NAD+ <=> trans-Tetradec-2-enoyl-[acp] + NADH + H+ (R04966, EC 1.3.1.9). Catalysed by enoyl-[acyl-carrier protein] reductase I: fabI; enoyl-[acyl-carrier protein] reductase / trans-2-enoyl-CoA reductase (NAD+): PAM18_2011. Alternatively: Tetradecanoyl-[acp] + NADP+ <=> trans-Tetradec-2-enoyl-[acp] + NADPH + H+ (R04967, EC 1.3.1.10). Catalysed by enoyl-[acyl-carrier protein] reductase I: fabI.
(25) Tetradecanoyl-[acp] + Malonyl-[acyl-carrier protein] <=> 3-Oxohexadecanoyl-[acp]. Tetradecanoyl-[acp] + Malonyl-[acyl-carrier protein] <=> 3-Oxohexadecanoyl-[acp] + CO2 + Acyl-carrier protein (R04968, EC 2.3.1.179, 2.3.1.41). Catalysed by 3-oxoacyl-[acyl-carrier-protein] synthase I: PAM18_0100, fabB; 3-oxoacyl-[acyl-carrier-protein] synthase II: fabF1, fabF2.
(26) 3-Oxohexadecanoyl-[acp] <=> (3R)-3-Hydroxypalmitoyl-[acyl-carrier protein]. (3R)-3-Hydroxypalmitoyl-[acyl-carrier protein] + NADP+ <=> 3-Oxohexadecanoyl-[acp] + NADPH + H+ (R04543, EC 1.1.1.100). Catalysed by 3-oxoacyl-[acyl-carrier protein] reductase: fabG, PAM18_0851, PAM18_3661, PAM18_5646.
(27) (3R)-3-Hydroxypalmitoyl-[acyl-carrier protein] <=> trans-Hexadec-2-enoyl-[acp]. (3R)-3-Hydroxypalmitoyl-[acyl-carrier protein] <=> trans-Hexadec-2-enoyl-[acp] + H2O (R04544, EC 4.2.1.59). Catalysed by 3-hydroxyacyl-[acyl-carrier protein] dehydratase / trans-2-decenoyl-[acyl-carrier protein] isomerase: fabA; 3-hydroxyacyl-[acyl-carrier-protein] dehydratase: fabZ.
(28) trans-Hexadec-2-enoyl-[acp] <=> Hexadecanoyl-[acp]. Hexadecanoyl-[acp] + NAD+ <=> trans-Hexadec-2-enoyl-[acp] + NADH + H+ (R04969, EC 1.3.1.9). Catalysed by enoyl-[acyl-carrier protein] reductase I: fabI; enoyl-[acyl-carrier protein] reductase / trans-2-enoyl-CoA reductase (NAD+): PAM18_2011. Alternatively: Hexadecanoyl-[acp] + NADP+ <=> trans-Hexadec-2-enoyl-[acp] + NADPH + H+ (R04970, EC 1.3.1.10). Catalysed by enoyl-[acyl-carrier protein] reductase I: fabI.

[beta-Oxidation (module M00087, complete in this genome)]
(1) Palmitoyl-CoA <=> trans-Hexadec-2-enoyl-CoA. Palmitoyl-CoA + FAD <=> trans-Hexadec-2-enoyl-CoA + FADH2 (R01279, EC 1.3.8.7, 1.3.8.8, 1.3.99.-). Catalysed by acyl-CoA dehydrogenase: PAM18_2488, PAM18_3513, PAM18_4160, PAM18_5091, PAM18_5107; long-chain-acyl-CoA dehydrogenase: PAM18_3846, PAM18_4526; acyl-CoA dehydrogenase: fadE (PAM18_2148).
(2) trans-Hexadec-2-enoyl-CoA <=> (S)-3-Hydroxyhexadecanoyl-CoA. (S)-3-Hydroxyhexadecanoyl-CoA <=> trans-Hexadec-2-enoyl-CoA + H2O (R04738, EC 4.2.1.17). Catalysed by enoyl-CoA hydratase: PAM18_1394, PAM18_3418; 3-hydroxyacyl-CoA dehydrogenase / enoyl-CoA hydratase / 3-hydroxybutyryl-CoA epimerase: PAM18_3309; 3-hydroxyacyl-CoA dehydrogenase / enoyl-CoA hydratase / 3-hydroxybutyryl-CoA epimerase / enoyl-CoA isomerase: fadB (PAM18_1946).
(3) (S)-3-Hydroxyhexadecanoyl-CoA <=> 3-Oxopalmitoyl-CoA. (S)-3-Hydroxyhexadecanoyl-CoA + NAD+ <=> 3-Oxopalmitoyl-CoA + NADH + H+ (R04737, EC 1.1.1.35). Catalysed by 3-hydroxyacyl-CoA dehydrogenase / enoyl-CoA hydratase / 3-hydroxybutyryl-CoA epimerase: PAM18_3309; 3-hydroxyacyl-CoA dehydrogenase / enoyl-CoA hydratase / 3-hydroxybutyryl-CoA epimerase / enoyl-CoA isomerase: fadB.
(4) 3-Oxopalmitoyl-CoA <=> Tetradecanoyl-CoA + Acetyl-CoA. Tetradecanoyl-CoA + Acetyl-CoA <=> CoA + 3-Oxopalmitoyl-CoA (R03991, EC 2.3.1.16). Catalysed by acetyl-CoA acyltransferase: PAM18_1511, fadA (PAM18_1947), PAM18_2022.
(5) Tetradecanoyl-CoA <=> trans-Tetradec-2-enoyl-CoA. Tetradecanoyl-CoA + FAD <=> trans-Tetradec-2-enoyl-CoA + FADH2 (R03990, EC 1.3.8.7, 1.3.8.8, 1.3.99.-). Catalysed by acyl-CoA dehydrogenase: PAM18_2488, PAM18_3513, PAM18_4160, PAM18_5091, PAM18_5107; long-chain-acyl-CoA dehydrogenase: PAM18_3846, PAM18_4526; acyl-CoA dehydrogenase: fadE.
(6) trans-Tetradec-2-enoyl-CoA <=> (S)-3-Hydroxytetradecanoyl-CoA. (S)-3-Hydroxytetradecanoyl-CoA <=> trans-Tetradec-2-enoyl-CoA + H2O (R04740, EC 4.2.1.17). Catalysed by enoyl-CoA hydratase: PAM18_1394, PAM18_3418; 3-hydroxyacyl-CoA dehydrogenase / enoyl-CoA hydratase / 3-hydroxybutyryl-CoA epimerase: PAM18_3309; 3-hydroxyacyl-CoA dehydrogenase / enoyl-CoA hydratase / 3-hydroxybutyryl-CoA epimerase / enoyl-CoA isomerase: fadB.
(7) (S)-3-Hydroxytetradecanoyl-CoA <=> 3-Oxotetradecanoyl-CoA. (S)-3-Hydroxytetradecanoyl-CoA + NAD+ <=> 3-Oxotetradecanoyl-CoA + NADH (R04739, EC 1.1.1.35). Catalysed by 3-hydroxyacyl-CoA dehydrogenase / enoyl-CoA hydratase / 3-hydroxybutyryl-CoA epimerase: PAM18_3309; 3-hydroxyacyl-CoA dehydrogenase / enoyl-CoA hydratase / 3-hydroxybutyryl-CoA epimerase / enoyl-CoA isomerase: fadB.
(8) 3-Oxotetradecanoyl-CoA <=> Lauroyl-CoA + Acetyl-CoA. Lauroyl-CoA + Acetyl-CoA <=> CoA + 3-Oxotetradecanoyl-CoA (R03858, EC 2.3.1.16). Catalysed by acetyl-CoA acyltransferase: PAM18_1511, fadA, PAM18_2022.
(9) Lauroyl-CoA <=> 2-trans-Dodecenoyl-CoA. Lauroyl-CoA + FAD <=> 2-trans-Dodecenoyl-CoA + FADH2 (R03857, EC 1.3.8.7, 1.3.8.8, 1.3.99.-). Catalysed by acyl-CoA dehydrogenase: PAM18_2488, PAM18_3513, PAM18_4160, PAM18_5091, PAM18_5107; long-chain-acyl-CoA dehydrogenase: PAM18_3846, PAM18_4526; acyl-CoA dehydrogenase: fadE.
(10) 2-trans-Dodecenoyl-CoA <=> (S)-3-Hydroxydodecanoyl-CoA. (S)-3-Hydroxydodecanoyl-CoA <=> 2-trans-Dodecenoyl-CoA + H2O (R04170, EC 4.2.1.17). Catalysed by enoyl-CoA hydratase: PAM18_1394, PAM18_3418; 3-hydroxyacyl-CoA dehydrogenase / enoyl-CoA hydratase / 3-hydroxybutyryl-CoA epimerase: PAM18_3309; 3-hydroxyacyl-CoA dehydrogenase / enoyl-CoA hydratase / 3-hydroxybutyryl-CoA epimerase / enoyl-CoA isomerase: fadB.
(11) (S)-3-Hydroxydodecanoyl-CoA <=> 3-Oxododecanoyl-CoA. (S)-3-Hydroxydodecanoyl-CoA + NAD+ <=> 3-Oxododecanoyl-CoA + NADH + H+ (R04741, EC 1.1.1.35). Catalysed by 3-hydroxyacyl-CoA dehydrogenase / enoyl-CoA hydratase / 3-hydroxybutyryl-CoA epimerase: PAM18_3309; 3-hydroxyacyl-CoA dehydrogenase / enoyl-CoA hydratase / 3-hydroxybutyryl-CoA epimerase / enoyl-CoA isomerase: fadB.
(12) 3-Oxododecanoyl-CoA <=> Decanoyl-CoA + Acetyl-CoA. Decanoyl-CoA + Acetyl-CoA <=> CoA + 3-Oxododecanoyl-CoA (R04742, EC 2.3.1.16). Catalysed by acetyl-CoA acyltransferase: PAM18_1511, fadA, PAM18_2022.
(13) Decanoyl-CoA <=> trans-Dec-2-enoyl-CoA. Decanoyl-CoA + FAD <=> trans-Dec-2-enoyl-CoA + FADH2 (R04754, EC 1.3.8.7, 1.3.8.8, 1.3.99.-). Catalysed by acyl-CoA dehydrogenase: PAM18_2488, PAM18_3513, PAM18_4160, PAM18_5091, PAM18_5107; long-chain-acyl-CoA dehydrogenase: PAM18_3846, PAM18_4526; acyl-CoA dehydrogenase: fadE.
(14) trans-Dec-2-enoyl-CoA <=> (S)-Hydroxydecanoyl-CoA. (S)-Hydroxydecanoyl-CoA <=> trans-Dec-2-enoyl-CoA + H2O (R04744, EC 4.2.1.17). Catalysed by enoyl-CoA hydratase: PAM18_1394, PAM18_3418; 3-hydroxyacyl-CoA dehydrogenase / enoyl-CoA hydratase / 3-hydroxybutyryl-CoA epimerase: PAM18_3309; 3-hydroxyacyl-CoA dehydrogenase / enoyl-CoA hydratase / 3-hydroxybutyryl-CoA epimerase / enoyl-CoA isomerase: fadB.
(15) (S)-Hydroxydecanoyl-CoA <=> 3-Oxodecanoyl-CoA. Reaction R04743. No gene is listed for this step.
(16) 3-Oxodecanoyl-CoA <=> Octanoyl-CoA + Acetyl-CoA. Octanoyl-CoA + Acetyl-CoA <=> CoA + 3-Oxodecanoyl-CoA (R03778, EC 2.3.1.16). Catalysed by acetyl-CoA acyltransferase: PAM18_1511, fadA, PAM18_2022.
(17) Octanoyl-CoA <=> trans-Oct-2-enoyl-CoA. Octanoyl-CoA + FAD <=> trans-Oct-2-enoyl-CoA + FADH2 (R03777, EC 1.3.8.7, 1.3.8.8, 1.3.99.-). Catalysed by acyl-CoA dehydrogenase: PAM18_2488, PAM18_3513, PAM18_4160, PAM18_5091, PAM18_5107; long-chain-acyl-CoA dehydrogenase: PAM18_3846, PAM18_4526; acyl-CoA dehydrogenase: fadE.
(18) trans-Oct-2-enoyl-CoA <=> (S)-3-Hydroxyoctanoyl-CoA. (S)-3-Hydroxyoctanoyl-CoA <=> trans-Oct-2-enoyl-CoA + H2O (R04746, EC 4.2.1.17). Catalysed by enoyl-CoA hydratase: PAM18_1394, PAM18_3418; 3-hydroxyacyl-CoA dehydrogenase / enoyl-CoA hydratase / 3-hydroxybutyryl-CoA epimerase: PAM18_3309; 3-hydroxyacyl-CoA dehydrogenase / enoyl-CoA hydratase / 3-hydroxybutyryl-CoA epimerase / enoyl-CoA isomerase: fadB.
(19) (S)-3-Hydroxyoctanoyl-CoA <=> 3-Oxooctanoyl-CoA. (S)-3-Hydroxyoctanoyl-CoA + NAD+ <=> 3-Oxooctanoyl-CoA + NADH + H+ (R04745, EC 1.1.1.35). Catalysed by 3-hydroxyacyl-CoA dehydrogenase / enoyl-CoA hydratase / 3-hydroxybutyryl-CoA epimerase: PAM18_3309; 3-hydroxyacyl-CoA dehydrogenase / enoyl-CoA hydratase / 3-hydroxybutyryl-CoA epimerase / enoyl-CoA isomerase: fadB.
(20) 3-Oxooctanoyl-CoA <=> Hexanoyl-CoA + Acetyl-CoA. Hexanoyl-CoA + Acetyl-CoA <=> CoA + 3-Oxooctanoyl-CoA (R04747, EC 2.3.1.16). Catalysed by acetyl-CoA acyltransferase: PAM18_1511, fadA, PAM18_2022.
(21) Hexanoyl-CoA <=> trans-Hex-2-enoyl-CoA. Hexanoyl-CoA + FAD <=> trans-Hex-2-enoyl-CoA + FADH2 (R04751, EC 1.3.8.1, 1.3.8.7, 1.3.8.8, 1.3.99.-). Catalysed by butyryl-CoA dehydrogenase: PAM18_2486; acyl-CoA dehydrogenase: PAM18_2488, PAM18_3513, PAM18_4160, PAM18_5091, PAM18_5107; long-chain-acyl-CoA dehydrogenase: PAM18_3846, PAM18_4526; acyl-CoA dehydrogenase: fadE.
(22) trans-Hex-2-enoyl-CoA <=> (S)-Hydroxyhexanoyl-CoA. (S)-Hydroxyhexanoyl-CoA <=> trans-Hex-2-enoyl-CoA + H2O (R04749, EC 4.2.1.17). Catalysed by enoyl-CoA hydratase: PAM18_1394, PAM18_3418; 3-hydroxyacyl-CoA dehydrogenase / enoyl-CoA hydratase / 3-hydroxybutyryl-CoA epimerase: PAM18_3309; 3-hydroxyacyl-CoA dehydrogenase / enoyl-CoA hydratase / 3-hydroxybutyryl-CoA epimerase / enoyl-CoA isomerase: fadB.
(23) (S)-Hydroxyhexanoyl-CoA <=> 3-Oxohexanoyl-CoA. (S)-Hydroxyhexanoyl-CoA + NAD+ <=> 3-Oxohexanoyl-CoA + NADH + H+ (R04748, EC 1.1.1.35). Catalysed by 3-hydroxyacyl-CoA dehydrogenase / enoyl-CoA hydratase / 3-hydroxybutyryl-CoA epimerase: PAM18_3309; 3-hydroxyacyl-CoA dehydrogenase / enoyl-CoA hydratase / 3-hydroxybutyryl-CoA epimerase / enoyl-CoA isomerase: fadB.
(24) 3-Oxohexanoyl-CoA <=> Butanoyl-CoA + Acetyl-CoA. Acetyl-CoA + Butanoyl-CoA <=> CoA + 3-Oxohexanoyl-CoA (R01177, EC 2.3.1.16, 2.3.1.9). Catalysed by acetyl-CoA C-acetyltransferase: PAM18_1015, PAM18_2485, atoB (PAM18_3044), PAM18_3310, PAM18_4894; acetyl-CoA acyltransferase: PAM18_1511, fadA, PAM18_2022.
(25) Butanoyl-CoA <=> Crotonoyl-CoA. Butanoyl-CoA + FAD <=> FADH2 + Crotonoyl-CoA (R01175, EC 1.3.8.1, 1.3.8.7, 1.3.99.-). Catalysed by butyryl-CoA dehydrogenase: PAM18_2486; acyl-CoA dehydrogenase: PAM18_2488, PAM18_3513, PAM18_4160, PAM18_5091, PAM18_5107; acyl-CoA dehydrogenase: fadE.
(26) Crotonoyl-CoA <=> (S)-3-Hydroxybutanoyl-CoA. (S)-3-Hydroxybutanoyl-CoA <=> Crotonoyl-CoA + H2O (R03026, EC 4.2.1.17). Catalysed by enoyl-CoA hydratase: PAM18_1394, PAM18_3418; 3-hydroxyacyl-CoA dehydrogenase / enoyl-CoA hydratase / 3-hydroxybutyryl-CoA epimerase: PAM18_3309; 3-hydroxyacyl-CoA dehydrogenase / enoyl-CoA hydratase / 3-hydroxybutyryl-CoA epimerase / enoyl-CoA isomerase: fadB.
(27) (S)-3-Hydroxybutanoyl-CoA <=> Acetoacetyl-CoA. (S)-3-Hydroxybutanoyl-CoA + NAD+ <=> Acetoacetyl-CoA + NADH + H+ (R01975, EC 1.1.1.35). Catalysed by 3-hydroxyacyl-CoA dehydrogenase / enoyl-CoA hydratase / 3-hydroxybutyryl-CoA epimerase: PAM18_3309; 3-hydroxyacyl-CoA dehydrogenase / enoyl-CoA hydratase / 3-hydroxybutyryl-CoA epimerase / enoyl-CoA isomerase: fadB.
(28) Acetoacetyl-CoA <=> Acetyl-CoA. 2 Acetyl-CoA <=> CoA + Acetoacetyl-CoA (R00238, EC 2.3.1.16, 2.3.1.9). Catalysed by acetyl-CoA C-acetyltransferase: PAM18_1015, PAM18_2485, atoB, PAM18_3310, PAM18_4894; acetyl-CoA acyltransferase: PAM18_1511, fadA, PAM18_2022.

[Tetrahydrofolate biosynthesis, GTP => THF (module M00126, complete in this genome)]
(1) GTP <=> Formamidopyrimidine nucleoside triphosphate. GTP + H2O <=> Formamidopyrimidine nucleoside triphosphate (R00428, EC 3.5.4.16). Catalysed by GTP cyclohydrolase IA: folE1 (PAM18_1528), folE (PAM18_3373); GTP cyclohydrolase IB: PAM18_5661.
(2) Formamidopyrimidine nucleoside triphosphate <=> 2,5-Diaminopyrimidine nucleoside triphosphate. Formamidopyrimidine nucleoside triphosphate + H2O <=> 2,5-Diaminopyrimidine nucleoside triphosphate + Formate (R05046, EC 3.5.4.16). Catalysed by GTP cyclohydrolase IA: folE1, folE; GTP cyclohydrolase IB: PAM18_5661.
(3) 2,5-Diaminopyrimidine nucleoside triphosphate <=> 2,5-Diamino-6-(5'-triphosphoryl-3',4'-trihydroxy-2'-oxopentyl)-amino-4-oxopyrimidine (R05048, EC 3.5.4.16). Catalysed by GTP cyclohydrolase IA: folE1, folE; GTP cyclohydrolase IB: PAM18_5661.
(4) 2,5-Diamino-6-(5'-triphosphoryl-3',4'-trihydroxy-2'-oxopentyl)-amino-4-oxopyrimidine <=> 7,8-Dihydroneopterin 3'-triphosphate. 7,8-Dihydroneopterin 3'-triphosphate + H2O <=> 2,5-Diamino-6-(5'-triphosphoryl-3',4'-trihydroxy-2'-oxopentyl)-amino-4-oxopyrimidine (R04639, EC 3.5.4.16). Catalysed by GTP cyclohydrolase IA: folE1, folE; GTP cyclohydrolase IB: PAM18_5661.
(5) 7,8-Dihydroneopterin 3'-triphosphate <=> Dihydroneopterin phosphate. Reaction R04638. No gene is listed for this step.
(6) Dihydroneopterin phosphate <=> 7,8-Dihydroneopterin. Reaction R04621. No gene is listed for this step.
* Alternative to steps 5-6: 7,8-Dihydroneopterin 3'-triphosphate <=> 7,8-Dihydroneopterin. 7,8-Dihydroneopterin 3'-triphosphate + 3 H2O <=> 7,8-Dihydroneopterin + 3 Orthophosphate (R04620, EC 3.1.3.1). Catalysed by alkaline phosphatase: phoA (PAM18_1672); alkaline phosphatase D: PAM18_1030.
(7) 7,8-Dihydroneopterin <=> 6-(Hydroxymethyl)-7,8-dihydropterin. 7,8-Dihydroneopterin <=> Glycolaldehyde + 6-(Hydroxymethyl)-7,8-dihydropterin (R03504, EC 4.1.2.25). Catalysed by 7,8-dihydroneopterin aldolase/epimerase/oxygenase: folB (PAM18_0583).
(8) 6-(Hydroxymethyl)-7,8-dihydropterin <=> 6-Hydroxymethyl-7,8-dihydropterin diphosphate. ATP + 6-(Hydroxymethyl)-7,8-dihydropterin <=> AMP + 6-Hydroxymethyl-7,8-dihydropterin diphosphate (R03503, EC 2.7.6.3). Catalysed by 2-amino-4-hydroxy-6-hydroxymethyldihydropteridine diphosphokinase: PAM18_0584, folK (PAM18_4836).
(9) From the product of step 7: 6-(Hydroxymethyl)-7,8-dihydropterin <=> Dihydropteroate. 6-(Hydroxymethyl)-7,8-dihydropterin + 4-Aminobenzoate <=> Dihydropteroate + H2O (R03066, EC 2.5.1.15). Catalysed by dihydropteroate synthase: folP (PAM18_4858).
(10) From the product of step 8: 6-Hydroxymethyl-7,8-dihydropterin diphosphate <=> Dihydropteroate. 6-Hydroxymethyl-7,8-dihydropterin diphosphate + 4-Aminobenzoate <=> Diphosphate + Dihydropteroate (R03067, EC 2.5.1.15). Catalysed by dihydropteroate synthase: folP.
(11) Dihydropteroate <=> Dihydrofolate. ATP + Dihydropteroate + L-Glutamate <=> ADP + Orthophosphate + Dihydrofolate (R02237, EC 6.3.2.12, 6.3.2.17). Catalysed by dihydrofolate synthase / folylpolyglutamate synthase: folC (PAM18_1852).
(12) Dihydrofolate <=> Tetrahydrofolate. Tetrahydrofolate + NAD+ <=> Dihydrofolate + NADH + H+ (R00936, EC 1.5.1.3). Catalysed by dihydrofolate reductase: folA (PAM18_0348); dihydromonapterin reductase / dihydrofolate reductase: PAM18_1529. Alternatively: Tetrahydrofolate + NADP+ <=> Dihydrofolate + NADPH + H+ (R00939, EC 1.5.1.3). Catalysed by dihydrofolate reductase: folA; dihydromonapterin reductase / dihydrofolate reductase: PAM18_1529.

[De novo purine biosynthesis, PRPP + glutamine => IMP (module M00048, complete in this genome)]
(1) 5-Phospho-alpha-D-ribose 1-diphosphate + L-Glutamine <=> 5-Phosphoribosylamine. 5-Phosphoribosylamine + Diphosphate + L-Glutamate <=> L-Glutamine + 5-Phospho-alpha-D-ribose 1-diphosphate + H2O (R01072, EC 2.4.2.14). Catalysed by amidophosphoribosyltransferase: purF (PAM18_1855).
(2) 5-Phosphoribosylamine <=> 5'-Phosphoribosylglycinamide. ATP + 5-Phosphoribosylamine + Glycine <=> ADP + Orthophosphate + 5'-Phosphoribosylglycinamide (R04144, EC 6.3.4.13). Catalysed by phosphoribosylamine---glycine ligase: purD (PAM18_4966).
(3) 5'-Phosphoribosylglycinamide <=> 5'-Phosphoribosyl-N-formylglycinamide. 10-Formyltetrahydrofolate + 5'-Phosphoribosylglycinamide <=> Tetrahydrofolate + 5'-Phosphoribosyl-N-formylglycinamide (R04325, EC 2.1.2.2). Catalysed by phosphoribosylglycinamide formyltransferase 1: purN (PAM18_4094). Alternatively: Formate + ATP + 5'-Phosphoribosylglycinamide <=> ADP + Orthophosphate + 5'-Phosphoribosyl-N-formylglycinamide (R06974, EC 6.3.1.21). Catalysed by phosphoribosylglycinamide formyltransferase 2: purT (PAM18_1194).
(4) 5'-Phosphoribosyl-N-formylglycinamide <=> 2-(Formamido)-N1-(5'-phosphoribosyl)acetamidine. ATP + 5'-Phosphoribosyl-N-formylglycinamide + L-Glutamine + H2O <=> ADP + Orthophosphate + 2-(Formamido)-N1-(5'-phosphoribosyl)acetamidine + L-Glutamate (R04463, EC 6.3.5.3). Catalysed by phosphoribosylformylglycinamidine synthase: purL (PAM18_1181).
(5) 2-(Formamido)-N1-(5'-phosphoribosyl)acetamidine <=> Aminoimidazole ribotide. ATP + 2-(Formamido)-N1-(5'-phosphoribosyl)acetamidine <=> ADP + Orthophosphate + Aminoimidazole ribotide (R04208, EC 6.3.3.1). Catalysed by phosphoribosylformylglycinamidine cyclo-ligase: purM (PAM18_4093).
(6) Aminoimidazole ribotide <=> 5-Carboxyamino-1-(5-phospho-D-ribosyl)imidazole. ATP + Aminoimidazole ribotide + HCO3- <=> ADP + Orthophosphate + 5-Carboxyamino-1-(5-phospho-D-ribosyl)imidazole (R07404, EC 6.3.4.18). Catalysed by 5-(carboxyamino)imidazole ribonucleotide synthase: purK (PAM18_5545).
(7) 5-Carboxyamino-1-(5-phospho-D-ribosyl)imidazole <=> 1-(5-Phospho-D-ribosyl)-5-amino-4-imidazolecarboxylate (R07405, EC 5.4.99.18). Catalysed by 5-(carboxyamino)imidazole ribonucleotide mutase: purE (PAM18_5546).
(8) 1-(5-Phospho-D-ribosyl)-5-amino-4-imidazolecarboxylate <=> 1-(5'-Phosphoribosyl)-5-amino-4-(N-succinocarboxamide)-imidazole. ATP + 1-(5-Phospho-D-ribosyl)-5-amino-4-imidazolecarboxylate + L-Aspartate <=> ADP + Orthophosphate + 1-(5'-Phosphoribosyl)-5-amino-4-(N-succinocarboxamide)-imidazole (R04591, EC 6.3.2.6). Catalysed by phosphoribosylaminoimidazole-succinocarboxamide synthase: purC (PAM18_4035).
(9) 1-(5'-Phosphoribosyl)-5-amino-4-(N-succinocarboxamide)-imidazole <=> 1-(5'-Phosphoribosyl)-5-amino-4-imidazolecarboxamide. 1-(5'-Phosphoribosyl)-5-amino-4-(N-succinocarboxamide)-imidazole <=> Fumarate + 1-(5'-Phosphoribosyl)-5-amino-4-imidazolecarboxamide (R04559, EC 4.3.2.2). Catalysed by adenylosuccinate lyase: purB (PAM18_2346).
(10) 1-(5'-Phosphoribosyl)-5-amino-4-imidazolecarboxamide <=> 1-(5'-Phosphoribosyl)-5-formamido-4-imidazolecarboxamide. 10-Formyltetrahydrofolate + 1-(5'-Phosphoribosyl)-5-amino-4-imidazolecarboxamide <=> Tetrahydrofolate + 1-(5'-Phosphoribosyl)-5-formamido-4-imidazolecarboxamide (R04560, EC 2.1.2.3). Catalysed by phosphoribosylaminoimidazolecarboxamide formyltransferase / IMP cyclohydrolase: purH (PAM18_4965).
(11) 1-(5'-Phosphoribosyl)-5-formamido-4-imidazolecarboxamide <=> IMP. IMP + H2O <=> 1-(5'-Phosphoribosyl)-5-formamido-4-imidazolecarboxamide (R01127, EC 3.5.4.10). Catalysed by phosphoribosylaminoimidazolecarboxamide formyltransferase / IMP cyclohydrolase: purH.

[Citrate cycle (TCA cycle, Krebs cycle) (module M00009, complete in this genome)]
(1) Acetyl-CoA + Oxaloacetate <=> Citrate. Citrate + CoA <=> Acetyl-CoA + H2O + Oxaloacetate (R00351, EC 2.3.3.1, 2.3.3.5). Catalysed by citrate synthase: gltA (PAM18_3467); 2-methylcitrate synthase: prpC (PAM18_4242).
(2) Citrate <=> Isocitrate. Citrate <=> cis-Aconitate + H2O (R01325, EC 4.2.1.3). Catalysed by aconitate hydratase: acnA (PAM18_3486); aconitate hydratase 2 / 2-methylisocitrate dehydratase: acnB (PAM18_3259). Then: Isocitrate <=> cis-Aconitate + H2O (R01900, EC 4.2.1.3). Catalysed by aconitate hydratase: acnA; aconitate hydratase 2 / 2-methylisocitrate dehydratase: acnB. Alternatively: Citrate <=> Isocitrate (R01324, EC 4.2.1.3). Catalysed by aconitate hydratase: acnA; aconitate hydratase 2 / 2-methylisocitrate dehydratase: acnB.
(3) Isocitrate <=> 2-Oxoglutarate. Isocitrate + NADP+ <=> Oxalosuccinate + NADPH + H+ (R01899, EC 1.1.1.42). Catalysed by isocitrate dehydrogenase: idh (PAM18_2351), icd (PAM18_2352). Then: Oxalosuccinate <=> 2-Oxoglutarate + CO2 (R00268, EC 1.1.1.42). Catalysed by isocitrate dehydrogenase: idh, icd. Alternatively: Isocitrate + NADP+ <=> 2-Oxoglutarate + CO2 + NADPH + H+ (R00267, EC 1.1.1.42). Catalysed by isocitrate dehydrogenase: idh, icd.
